One subsystem of AGORA2 Clostridium bolteae 90B8, a genome-scale metabolic model of Clostridium bolteae 90B8, version 2.01: 10 reactions and 12 genes.

1. 2 dehydropantoate formaldehyde lyase 3 methyl 2 oxobutanoate forming
   2-Dehydropantoate <-> 3-methyl-2-oxobutanoate + formaldehyde  (cytosol)
   Genes: HMPREF1097_RS25425
   MetaNetX MNXR7147

2. acyl-carrier protein synthase, EC 2.7.8.7
   apoprotein + CoA -> acyl carrier protein + H+ + adenosine 3,5-bismonophosphate(4-)  (cytosol)
   Genes: HMPREF1097_RS28530 or (HMPREF1097_RS10750 or WP_002567779.1 or HMPREF1097_RS13550)
   MetaNetX MNXR81542

3. 2-dehydropantoate 2-reductase, EC 1.1.1.169
   2-Dehydropantoate + H+ + NADPH -> NADP+ + (R)-Pantoate  (cytosol)
   Genes: 997897.5.1756.peg or 997897.5.2082.peg

4. Pantothenate Kinase, EC 2.7.1.33
   ATP + (R)-Pantothenate -> D-4-Phosphopantothenate + ADP + H+  (cytosol)
   Genes: 997897.5.4783_9.peg
   Rhea 16376; KEGG R03018; MetaNetX MNXR103050

5. Phosphopantothenate-Cysteine Ligase, EC 6.3.2.-, 6.3.2.5
   D-4-Phosphopantothenate + ATP + L-cysteine -> N-((R)-4-Phosphopantothenoyl)-L-cysteine + AMP + H+ + Diphosphate  (cytosol)
   Genes: HMPREF1097_RS27590
   Rhea 25159; KEGG R04230; MetaNetX MNXR103120

6. Phosphopantothenoylcysteine Decarboxylase, EC 4.1.1.36
   N-((R)-4-Phosphopantothenoyl)-L-cysteine + H+ -> CO2 + Pantetheine 4-phosphate  (cytosol)
   Genes: 997897.5.4782.peg
   Rhea 16796; KEGG R03269; MetaNetX MNXR103098

7. Phosphopantetheine Adenylyltransferase (Ec 2.7.7.3)
   ATP + H+ + Pantetheine 4-phosphate -> Dephospho-CoA + Diphosphate  (cytosol)
   Genes: 997897.5.5132_15.peg
   MetaNetX MNXR4514

8. Dephospho Coenzyme A Kinase, EC 2.7.1.24
   ATP + Dephospho-CoA -> ADP + CoA + H+  (cytosol)
   Genes: 997897.5.4110_12.peg
   Rhea 18248; KEGG R00130; MetaNetX MNXR97762

9. ATP:Pantothenate 4-Phosphotransferase, EC 2.7.1.33
   ATP + pantetheine <-> ADP + H+ + Pantetheine 4-phosphate  (cytosol)
   Genes: 997897.5.4783_9.peg
   MetaNetX MNXR5843

10. (R)-4-Phosphopantothenate:L-Cysteine Ligase Ec:6.3.2.5
   D-4-Phosphopantothenate + CTP + L-cysteine -> N-((R)-4-Phosphopantothenoyl)-L-cysteine + CMP + H+ + Diphosphate  (cytosol)
   Genes: 997897.5.4782.peg
   MetaNetX MNXR4400

Subsystem: CoA synthesis